Protein modification in Homo sapiens
Subsystem of blankName (saracardoso/Metabolic_Models), a genome-scale metabolic model of Homo sapiens. It holds 8 reactions and 205 genes.

1. MAR07624, EC 3.2.2.19
   [protein]-omega-N-(ADP-D-ribosyl)-L-arginine + H2O → [protein]-L-arginine + ADP-ribose  (cytosol)
   Genes: ADPRH
   KEGG R07626; MetaNetX MNXR111228

2. MAR07622, EC 3.5.3.15
   [protein]-L-arginine + H2O → [protein]-L-citrulline + NH4+  (cytosol)
   Genes: PADI2 or PADI3 or PADI1 or PADI4 or PADI6
   KEGG R02621; MetaNetX MNXR107622 Closed in the default model.

3. MAR09735
   [protein]-L-citrulline + H2O → [protein] + citrulline  (cytosol) Closed in the default model.

4. MAR07282
   [protein] + asparagine → [protein]-L-asparagine + H2O  (cytosol)

5. MAR07621
   [protein] + arginine → [protein]-L-arginine + H2O  (cytosol)

6. MAR07626, EC 3.2.2.19
   H2O + N(omega)-(ADP-D-ribosyl)-L-arginine → ADP-ribose + arginine  (cytosol)
   Genes: ADPRH
   KEGG R01886; MetaNetX MNXR107218

7. MAR07617, EC 2.7.10.1, 2.7.10.2, 2.7.12.1, 2.7.12.2
   [protein]-L-tyrosine + ATP → [protein]-tyrosine-phosphate + ADP + H+  (cytosol)
   Genes: (ERBB2 and EGFR) or (MAP2K2 and MAP2K1) or (PTK2B and EPHA1 and LCK) or (FLT4 and KDR) or FGR or MATK or DYRK4 or BTK or FYN or CLK1 or INSRR or MUSK or MAP2K3 or EPHA3 or ROS1 or STYK1 or TNK2 or LTK or ERBB3 or MAP2K4 or TIE1 or FGFR2 or FGFR3 or TESK2 or EPHA8 or TXK or MAP2K7 or FGFR1 or EPHA6 or TYRO3 or JAK2 or ABL1 or PTK6 or HCK or BMX or FLT1 or CSK or DYRK1B or TYK2 or JAK3 or MET or EPHB6 or TESK1 or MAP2K6 or FRK or PTK7 or TTK or CLK4 or ITK or PDGFRB or ZAP70 or EPHA4 or TEK or FLT3 or SRMS or DYRK2 or EPHB2 or PDGFRA or EPHA7 or TEC or BLK or MAP2K5 or IGF1R or NTRK3 or LMTK3 or EPHA2 or ABL2 or DYRK3 or EPHA5 or NTRK2 or FER or MERTK or EPHB1 or KIT or DYRK1A or FGFR4 or JAK1 or DDR2 or RYK or MST1R or LMTK2 or SYK or RET or AXL or SPRYD3 or PBK or ROR2 or PTK2 or ALK or INSR or PEAK1 or TNK1 or YES1 or CLK2 or ERBB4 or CLK3 or FES or CSF1R or EPHB3 or EPHA10 or ROR1 or EPHB4 or SRC or NTRK1 or DDR1 or INSL3 or LYN or PRAG1
   KEGG R02584; MetaNetX MNXR107595 Closed in the default model.

8. MAR07618, EC 3.1.3.48
   [protein]-tyrosine-phosphate + H2O → [protein]-L-tyrosine + Pi  (cytosol)
   Genes: PTPRN or PTPRU or EYA2 or PTPN3 or PTPN21 or PTPN18 or PTPN23 or CDC14A or DUSP13B or PTPRH or PTPRC or CDC14B or DUSP12 or SSH1 or PTPN4 or MTMR3 or CDKN3 or CDC25B or EYA1 or PTPRS or PTPRZ1 or DUSP3 or PTPMT1 or PTPN5 or DUSP16 or PTPN6 or PTP4A1 or EYA4 or EPM2A or DUSP22 or DNAJC6 or DUSP1 or DUSP4 or PTPRB or PTPN12 or STYXL1 or DUSP9 or PTPRE or PTPRA or DUSP26 or PTPN22 or DUSP5 or DUSP6 or SSH2 or PTPRF or DUSP10 or ACP1 or PTPN7 or DUSP11 or PTPRG or PTPRJ or DUSP15 or PTPRO or PTPN14 or PTPRK or PTPRR or PTPRD or PTPRN2 or DUSP2 or PTPDC1 or EYA3 or CDC25C or DUSP23 or DUSP19 or PTPN13 or CDC25A or DUSP7 or DUSP18 or PTPN9 or FRMPD2 or SSH3 or PTPRM or PTPN2 or PTPN11 or PTP4A2 or PTP4A3 or DUSP8 or DUSP28 or DUSP29 or DUSP21 or PTPRT or PTPN1 or STYXL2 or CHMP4A or TPTE or DUSP14
   KEGG R02585; MetaNetX MNXR107596 Closed in the default model.

Genes: ERBB2, EGFR, MAP2K2, MAP2K1, PTK2B, EPHA1, LCK, FLT4, KDR, FGR, MATK, DYRK4, BTK, FYN, CLK1, INSRR, MUSK, MAP2K3, EPHA3, ROS1, STYK1, TNK2, LTK, ERBB3, MAP2K4, TIE1, FGFR2, FGFR3, TESK2, EPHA8, TXK, MAP2K7, FGFR1, EPHA6, TYRO3, JAK2, ABL1, PTK6, HCK, BMX, FLT1, CSK, DYRK1B, TYK2, JAK3, MET, EPHB6, TESK1, MAP2K6, FRK, PTK7, TTK, CLK4, ITK, PDGFRB, ZAP70, EPHA4, TEK, FLT3, SRMS, DYRK2, EPHB2, PDGFRA, EPHA7, TEC, BLK, MAP2K5, IGF1R, NTRK3, LMTK3, EPHA2, ABL2, DYRK3, EPHA5, NTRK2, FER, MERTK, EPHB1, KIT, DYRK1A, FGFR4, JAK1, DDR2, RYK, MST1R, LMTK2, SYK, RET, AXL, SPRYD3, PBK, ROR2, PTK2, ALK, INSR, PEAK1, TNK1, YES1, CLK2, ERBB4, CLK3, FES, CSF1R, EPHB3, EPHA10, ROR1, EPHB4, SRC, NTRK1, DDR1, INSL3, LYN, PRAG1, PTPRN, PTPRU, EYA2, PTPN3, PTPN21, PTPN18, PTPN23, CDC14A, DUSP13B, PTPRH, PTPRC, CDC14B, DUSP12, SSH1, PTPN4, MTMR3, CDKN3, CDC25B, EYA1, PTPRS, PTPRZ1, DUSP3, PTPMT1, PTPN5, DUSP16, PTPN6, PTP4A1, EYA4, EPM2A, DUSP22, DNAJC6, DUSP1, DUSP4, PTPRB, PTPN12, STYXL1, DUSP9, PTPRE, PTPRA, DUSP26, PTPN22, DUSP5, DUSP6, SSH2, PTPRF, DUSP10, ACP1, PTPN7, DUSP11, PTPRG, PTPRJ, DUSP15, PTPRO, PTPN14, PTPRK, PTPRR, PTPRD, PTPRN2, DUSP2, PTPDC1, EYA3, CDC25C, DUSP23, DUSP19, PTPN13, CDC25A, DUSP7, DUSP18, PTPN9, FRMPD2, SSH3, PTPRM, PTPN2, PTPN11, PTP4A2, PTP4A3, DUSP8, DUSP28, DUSP29, DUSP21, PTPRT, PTPN1, STYXL2, CHMP4A, TPTE, DUSP14, PADI2, PADI3, PADI1, PADI4, PADI6, ADPRH